Phenylalanine, tyrosine, and tryptophan biosynthesis (aromatic amino acids) in Saccharomyces cerevisiae
Subsystem of Lahtvee2016 - Automatically generated model for S. cerevisiae - osmo400_2 (BioModels MODEL1511100013), a genome-scale metabolic model of Saccharomyces cerevisiae. It holds 33 reactions.

reaction | equation | compartment | EC | gene rule | PMID
r0052: Aldehyde dehydrogenase [NAD(P)+] 1 | NAD(+) + acetaldehyde + H2O => NADH + acetate | cytosol | 1.2.1.5 | - | -
r0693: Phospho-2-keto-3-deoxyheptonate aldolase | phosphoenolpyruvate + D-erythrose 4-phosphate + H2O => 2-dehydro-3-deoxy-D-arabino-heptonate 7-phosphate + phosphate | cytosol | 2.5.1.54 | - | -
r0694: 3-dehydroquinate synthase | 2-dehydro-3-deoxy-D-arabino-heptonate 7-phosphate => 3-dehydroquinate + phosphate | cytosol | 4.2.3.4 | - | -
r0695: 3-dehydroquinate dehydratase | 3-dehydroquinate => 3-dehydroshikimate + H2O | cytosol | 4.2.1.10 | - | -
r0696: Shikimate dehydrogenase | NADPH + 3-dehydroshikimate => NADP(+) + shikimate | cytosol | 1.1.1.25 | - | -
r0054: Magnesium-activated aldehyde dehydrogenase, cytosolic | NADP(+) + acetaldehyde + H2O => NADPH + acetate | cytosol | 1.2.1.3 | - | -
r0715: Prephenate dehydrogenase [NADP+] | prephenate + NADP(+) => NADPH + 3-(4-hydroxyphenyl)pyruvate + CO2 | cytosol | 1.3.1.13 | - | -
r0718: Aspartate aminotransferase, mitochondrial | L-glutamate + 3-(4-hydroxyphenyl)pyruvate <=> 2-oxoglutarate + L-tyrosine | cytosol | 2.6.1.1 | - | -
ARO9_1_OLD: Aromatic amino acid aminotransferase 2 | L-glutamate + phenylpyruvate <=> 2-oxoglutarate + L-phenylalanine | cytosol | 2.6.1.- | - | -
ARO8_OLD: Aromatic amino acid aminotransferase 1 | L-glutamate + 3-(4-hydroxyphenyl)pyruvate => 2-oxoglutarate + L-tyrosine | cytosol | 2.6.1.- | - | -
r0698: Shikimate kinase | ATP + shikimate => ADP + shikimate 3-phosphate | cytosol | 2.7.1.71 | - | -
r0699: 3-phosphoshikimate 1-carboxyvinyltransferase | phosphoenolpyruvate + shikimate 3-phosphate => 5-O-(1-carboxyvinyl)-3-phosphoshikimate + phosphate | cytosol | 2.5.1.19 | - | -
r0700: Chorismate synthase | 5-O-(1-carboxyvinyl)-3-phosphoshikimate => chorismate + phosphate | cytosol | 4.2.3.5 | - | -
r0713: Chorismate mutase | chorismate => prephenate | cytosol | 5.4.99.5 | - | -
PHA2_OLD: Prephenate dehydratase | prephenate => phenylpyruvate + CO2 + H2O | cytosol | 4.2.1.51 | - | -
r0714: Prephanate dehydrogenase | prephenate + NAD(+) => NADH + 3-(4-hydroxyphenyl)pyruvate + CO2 | cytosol | 1.3.1.12 | - | -
r0701: Anthranilate synthase component 1 | chorismate + L-glutamine => pyruvate + L-glutamate + anthranilate | cytosol | 4.1.3.27 | - | -
r0702: Anthranilate phosphoribosyltransferase | 5-phospho-alpha-D-ribose 1-diphosphate + anthranilate => N-(5-phospho-D-ribosyl)anthranilate + diphosphate | cytosol | 2.4.2.18 | - | -
r0703: N-(5'-phosphoribosyl)anthranilate isomerase | N-(5-phospho-D-ribosyl)anthranilate => 1-(2-carboxyphenylamino)-1-deoxy-D-ribulose 5-phosphate | cytosol | 5.3.1.24 | - | -
r0704: Indole-3-glycerol phosphate synthase | 1-(2-carboxyphenylamino)-1-deoxy-D-ribulose 5-phosphate => 1-(indol-3-yl)glycerol 3-phosphate + CO2 + H2O | cytosol | 4.1.1.48 | - | -
r0705: Tryptophan synthase | 1-(indol-3-yl)glycerol 3-phosphate + L-serine => L-tryptophan + D-glyceraldehyde 3-phosphate + H2O | cytosol | 4.2.1.20 | - | -
r0706: Indoleamine 2,3-dioxygenase family protein | L-tryptophan + O2 => L-formylkynurenine | cytosol | 1.13.11.- | - | -
r0708: Kynurenine formamidase | L-formylkynurenine + H2O => L-kynurenine + formate | cytosol | 3.5.1.9 | - | -
YBL098W_OLD: Kynurenine 3-monooxygenase | L-kynurenine + NADPH + O2 => 3-hydroxykynurenine + NADP(+) + H2O | cytosol | 1.14.13.9 | - | -
r0711: Kynureninase | 3-hydroxykynurenine + H2O => L-alanine + 3-hydroxyanthranilate | cytosol | 3.7.1.3 | - | -
r0753: 3-hydroxyanthranilate 3,4-dioxygenase | 3-hydroxyanthranilate + O2 => 2-amino-3-carboxymuconate semialdehyde | cytosol | 1.13.11.6 | - | -
r0712: Picolinic acid decarboxylase | 2-amino-3-carboxymuconate semialdehyde => 2-aminomuconic 6-semialdehyde + CO2 | cytosol | 4.1.1.45 | - | -
U55__OLD: Hypothetical enzyme | NAD(+) + 2-aminomuconic 6-semialdehyde + H2O => NADH + 2-aminomuconate | cytosol | 1.2.1.32 | - | -
U56__OLD: Hypothetical enzyme | NADPH + 2-aminomuconate + H2O => NADP(+) + 2-oxoadipate + NH3 | cytosol | 1.5.1.- | - | -
r0709: Kynureninase | L-kynurenine + H2O => L-alanine + anthranilate | cytosol | 3.7.1.3 | - | -
CTT1_OLD: Catalase T | 2 hydrogen peroxide => O2 + 2 H2O | cytosol | 1.11.1.6 | - | -
ALD4_1_OLD: Potassium-activated aldehyde dehydrogenase, mitochondrial | NAD(+) [mitochondria] + acetaldehyde [mitochondria] + H2O [cytosol] => NADH [mitochondria] + acetate [mitochondria] | several | 1.2.1.3 | - | -
ALD4_2_OLD: Potassium-activated aldehyde dehydrogenase, mitochondrial | NADP(+) [mitochondria] + acetaldehyde [mitochondria] + H2O [cytosol] => NADPH [mitochondria] + acetate [mitochondria] | several | 1.2.1.3 | - | -